Propanoate metabolism in an organism or community that the file does not name
Subsystem of reconstructor (mishakula-group/BioEMMA_article), a genome-scale metabolic model of an organism or community that the file does not name. It holds 16 reactions and 26 genes.
The model file names no subsystems; reactions are grouped by the subsystem or pathway that their identifiers have in BiGG, VMH, KEGG or MetaCyc, so a group may be only a fragment of its pathway.

1. Glycerone-Phosphate Phosphate-Lyase (Methylglyoxal-Forming), EC 4.2.3.3
   Glycerone-phosphate => 2-Oxopropanal + Phosphate  (cytosol)
   Genes: eco:b0963

2. R02528, EC 1.1.1.-
   NADPH + H+ + 2-Oxopropanal <=> Acetol + NADP  (cytosol)
   Genes: eco:b3011

3. Acetoacetyl-CoA:acetate CoA-transferase, EC 2.8.3.-, 2.8.3.8
   Acetate + Acetoacetyl-CoA <=> Acetyl-CoA + Acetoacetate  (cytosol)
   Genes: eco:b2222 or eco:b1694 or eco:b2221

4. ATP:propanoate adenyltransferase, EC 6.2.1.1, 6.2.1.17
   ATP + Propionate => Propionyladenylate + PPi  (cytosol)
   Genes: eco:b0335 or hyb:Q5W_03760 or eco:b4069 or tts:Ththe16_1264

5. Propionyladenylate:Coa Propionyltransferase, EC 6.2.1.1, 6.2.1.17
   CoA + Propionyladenylate <=> AMP + H+ + Propionyl-CoA  (cytosol)
   Genes: eco:b0335 or hyb:Q5W_03760 or eco:b4069 or tts:Ththe16_1264

6. 2-Oxobutanoate formate lyase, EC 2.3.1.-, 2.3.1.54
   2-Oxobutyrate + CoA <=> Formate + Propionyl-CoA  (cytosol)
   Genes: eco:b0823 or eco:b3951 or pds:CAY62_10190 or eco:b0903 or eco:b3114

7. PTAALT-RXN, EC 2.3.1.-, 2.3.1.222, 2.3.1.8
   Phosphate + Propionyl-CoA <=> CoA + Propionyl phosphate  (cytosol)
   Genes: eco:b2297 or rtg:NCTC13098_06494

8. ATP:propanoate phosphotransferase, EC 2.7.2.1, 2.7.2.15
   ATP + Propionate <=> Propionyl phosphate + ADP  (cytosol)
   Genes: eco:b2296 or eco:b3115

9. Propanoate:CoA ligase (ADP-forming), EC 6.2.1.13
   ATP + CoA + Propionate <=> ADP + Phosphate + Propionyl-CoA  (cytosol)
   Genes: tag:Tagg_0726

10. Propanoyl-Coa:Oxaloacetate C-Propanoyltransferase, EC 2.3.3.5, 4.1.3.31
   H2O + Oxaloacetate + Propionyl-CoA => CoA + H+ + 2-Methylcitrate  (cytosol)
   Genes: eco:b0333

11. 2-Hydroxybutane-1,2,3-tricarboxylate hydro-lyase, EC 4.2.1.79
   2-Methylcitrate <=> H2O + cis-2-Methylaconitate  (cytosol)
   Genes: eco:b0334

12. 2-Methylisocitrate Dehydratase, EC 4.2.1.99
   cis-2-Methylaconitate + H2O <=> Methylisocitrate  (cytosol)
   Genes: eco:b0118

13. (2S,3R)-3-Hydroxybutane-1,2,3-tricarboxylate pyruvate-lyase, EC 4.1.3.30
   Methylisocitrate <=> Pyruvate + Succinate  (cytosol)
   Genes: eco:b0331

14. 2-Hydroxybutyrate:NAD+ oxidoreductase, EC 1.1.1.27
   2-Hydroxybutyrate + NAD <=> NADH + H+ + 2-Oxobutyrate  (cytosol)
   Genes: bpe:BP0379

15. (S)-Methylmalonyl-Coa Carboxy-Lyase (Propanoyl-Coa-Forming), EC 4.1.1.41, 4.1.1.94, 7.2.4.3
   D-methylmalonyl-CoA + H+ => CO2 + Propionyl-CoA  (cytosol)
   Genes: eco:b2919

16. Propane-1,2-diol:NAD+ oxidoreductase, EC 1.1.1.77
   1,2-Propanediol + NAD <=> NADH + H+ + L-Lactaldehyde  (cytosol)
   Genes: eco:b2799